Riboflavin metabolism in Collinsella intestinalis (metagenomic species pangenome msp_0946)
Subsystem of Gut microbiome atlas model msp_0946, a genome-scale metabolic model of Collinsella intestinalis (metagenomic species pangenome msp_0946). It holds 4 reactions.
The model file names no subsystems; reactions are grouped by the subsystem or pathway that their identifiers have in BiGG, VMH, KEGG or MetaCyc, so a group may be only a fragment of its pathway.

1. pyrimidine phosphatase, EC 3.1.3.-
   H2O + 5-Amino-6--5-phosphoribitylaminouracil => Phosphate + H+ + 4--1-D-Ribitylamino-5-aminouracil  (cytosol)

2. ATP:FMN adenylyltransferase, EC 2.7.7.2
   ATP + FMN => PPi + FAD  (cytosol)

3. Riboflavin-5-phosphate phosphohydrolase (acid optimum), EC 3.1.3.2
   H2O + FMN => Phosphate + H+ + Riboflavin  (cytosol)

4. ATP:riboflavin 5'-phosphotransferase, EC 2.7.1.26
   ATP + Riboflavin => ADP + FMN  (cytosol)